drosopterin and aurodrosopterin biosynthesis in an organism or community that the file does not name
Subsystem of C_acetobutylicum (DriesClose/Validation-PaRMMoSaHN), a genome-scale metabolic model of an organism or community that the file does not name. It holds 6 reactions and 2 genes.

reaction | equation | compartment | EC | gene rule | PMID
rxn00299_c0: GTP 7,8-8,9-dihydrolase | H2O + GTP → 2 H+ + Formate + 7,8-Dihydroneopterin 3'-triphosphate | cytosol | 3.5.4.16 | BCPNCO_18535 | -
rxn03419_c0: formamidopyrimidine nucleoside triphosphate amidohydrolase | H2O + Formamidopyrimidine nucleoside triphosphate ⇌ H+ + Formate + 2,5-Diaminopyrimidine nucleoside triphosphate | cytosol | 3.5.4.16 | BCPNCO_18535 | -
rxn03421_c0: 2,5-Diaminopyrimidine nucleoside triphosphate mutase | 2,5-Diaminopyrimidine nucleoside triphosphate ⇌ 2,5-Diamino-6-(5'-triphosphoryl-3',4'-trihydroxy-2'-oxopentyl)- amino-4-oxopyrimidine | cytosol | 3.5.4.16 | BCPNCO_18535 | -
rxn03174_c0: 2-Amino-4-hydroxy-6-(erythro-1,2,3-trihydroxypropyl) dihydropteridine triphosphate hydrolase | 2,5-Diamino-6-(5'-triphosphoryl-3',4'-trihydroxy-2'-oxopentyl)- amino-4-oxopyrimidine → H2O + 7,8-Dihydroneopterin 3'-triphosphate | cytosol | 3.5.4.16 | BCPNCO_18535 | -
rxn00302_c0: GTP 8,9-hydrolase | H2O + GTP → H+ + Formamidopyrimidine nucleoside triphosphate | cytosol | 3.5.4.16 | BCPNCO_18535 | -
rxn01225_c0: Guanine aminohydrolase | H2O + H+ + Guanine → NH3 + XAN | cytosol | 3.5.4.3 | BCPNCO_01580 | -